Pathway: Biosynthesis of secondary metabolites - Clinocottus analis (woolly sculpin) (part 1 of 3)
KEGG pathway cana01110
Organism: Clinocottus analis (woolly sculpin) (Eukaryotes > Animals > Fishes > other Teleostei)
Derived from the reference map by orthology, which does not show that the pathway is active here.
Class: Pathway map

## Heme biosynthesis, animals and fungi, glycine => heme (module M00868, complete in this genome)
Step 1: Glycine <=> 5-Aminolevulinate. Succinyl-CoA + Glycine <=> 5-Aminolevulinate + CoA + CO2 (R00830, EC 2.3.1.37). Catalysed by 5-aminolevulinate synthase: alas1 (137796917), 137800551, alas2 (137800707).
Step 2: 5-Aminolevulinate <=> Porphobilinogen. 2 5-Aminolevulinate <=> Porphobilinogen + 2 H2O (R00036, EC 4.2.1.24). Catalysed by porphobilinogen synthase: alad (137784239).
Step 3: Porphobilinogen <=> Hydroxymethylbilane. 4 Porphobilinogen + H2O <=> Hydroxymethylbilane + 4 Ammonia (R00084, EC 2.5.1.61). Catalysed by hydroxymethylbilane synthase: 137790275.
Step 4: Hydroxymethylbilane <=> Uroporphyrinogen III. Hydroxymethylbilane <=> Uroporphyrinogen III + H2O (R03165, EC 4.2.1.75). Catalysed by uroporphyrinogen-III synthase: uros (137789785).
Step 5: Uroporphyrinogen III <=> Coproporphyrinogen III. Uroporphyrinogen III <=> Coproporphyrinogen III + 4 CO2 (R03197, EC 4.1.1.37). Catalysed by uroporphyrinogen decarboxylase: urod (137782026).
Step 6: Coproporphyrinogen III <=> Protoporphyrinogen IX. Coproporphyrinogen III + Oxygen <=> Protoporphyrinogen IX + 2 CO2 + 2 H2O (R03220, EC 1.3.3.3). Catalysed by coproporphyrinogen III oxidase: cpox (137794593).
Step 7: Protoporphyrinogen IX <=> Protoporphyrin. Protoporphyrinogen IX + 3 Oxygen <=> Protoporphyrin + 3 Hydrogen peroxide (R03222, EC 1.3.3.4). Catalysed by protoporphyrinogen/coproporphyrinogen III oxidase: ppox (137781418).
Step 8: Protoporphyrin <=> Heme. Protoporphyrin + Fe2+ <=> Heme + 2 H+ (R00310, EC 4.98.1.1). Catalysed by protoporphyrin/coproporphyrin ferrochelatase: fech (137784206).

## C5 isoprenoid biosynthesis, mevalonate pathway (module M00095, complete in this genome)
Step 1: Acetyl-CoA <=> Acetoacetyl-CoA. 2 Acetyl-CoA <=> CoA + Acetoacetyl-CoA (R00238, EC 2.3.1.16, 2.3.1.9). Catalysed by acetyl-CoA C-acetyltransferase: acat2 (137785706), acat1 (137803105); acetyl-CoA acyltransferase 2: acaa2 (137779004); acetyl-CoA acyltransferase: hadhb (137785576); acetyl-CoA acyltransferase 1: acaa1 (137798740).
Step 2: Acetoacetyl-CoA + Acetyl-CoA <=> (S)-3-Hydroxy-3-methylglutaryl-CoA. (S)-3-Hydroxy-3-methylglutaryl-CoA + CoA <=> Acetyl-CoA + H2O + Acetoacetyl-CoA (R01978, EC 2.3.3.10). Catalysed by hydroxymethylglutaryl-CoA synthase: hmgcs1 (137784124).
Step 3: (S)-3-Hydroxy-3-methylglutaryl-CoA <=> (R)-Mevalonate. (R)-Mevalonate + CoA + 2 NADP+ <=> (S)-3-Hydroxy-3-methylglutaryl-CoA + 2 NADPH + 2 H+ (R02082, EC 1.1.1.34). Catalysed by hydroxymethylglutaryl-CoA reductase (NADPH): 137783938, 137799444.
Step 4: (R)-Mevalonate <=> (R)-5-Phosphomevalonate. ATP + (R)-Mevalonate <=> ADP + (R)-5-Phosphomevalonate (R02245, EC 2.7.1.36). Catalysed by mevalonate kinase: mvk (137779122).
Step 5: (R)-5-Phosphomevalonate <=> (R)-5-Diphosphomevalonate. ATP + (R)-5-Phosphomevalonate <=> ADP + (R)-5-Diphosphomevalonate (R03245, EC 2.7.4.2). Catalysed by phosphomevalonate kinase: pmvk (137780923).
Step 6: (R)-5-Diphosphomevalonate <=> Isopentenyl diphosphate. ATP + (R)-5-Diphosphomevalonate <=> ADP + Orthophosphate + Isopentenyl diphosphate + CO2 (R01121, EC 4.1.1.33). Catalysed by diphosphomevalonate decarboxylase: mvda (137783697).
Step 7: Isopentenyl diphosphate <=> Dimethylallyl diphosphate (R01123, EC 5.3.3.2). Catalysed by isopentenyl-diphosphate Delta-isomerase: idi1 (137788592).

## C10-C20 isoprenoid biosynthesis, non-plant eukaryotes (module M00367, complete in this genome)
Step 1: Dimethylallyl diphosphate + Isopentenyl diphosphate <=> Geranyl diphosphate. Dimethylallyl diphosphate + Isopentenyl diphosphate <=> Diphosphate + Geranyl diphosphate (R01658, EC 2.5.1.1). Catalysed by farnesyl diphosphate synthase: fdps (137781379); geranylgeranyl diphosphate synthase, type III: ggps1 (137779880).
Step 2: Geranyl diphosphate + Isopentenyl diphosphate <=> trans,trans-Farnesyl diphosphate. Geranyl diphosphate + Isopentenyl diphosphate <=> Diphosphate + trans,trans-Farnesyl diphosphate (R02003, EC 2.5.1.10). Catalysed by farnesyl diphosphate synthase: fdps; geranylgeranyl diphosphate synthase, type III: ggps1.
Step 3: trans,trans-Farnesyl diphosphate + Isopentenyl diphosphate <=> Geranylgeranyl diphosphate. trans,trans-Farnesyl diphosphate + Isopentenyl diphosphate <=> Diphosphate + Geranylgeranyl diphosphate (R02061, EC 2.5.1.29). Catalysed by geranylgeranyl diphosphate synthase, type III: ggps1.

## Ergocalciferol biosynthesis, FPP => ergosterol/ergocalciferol (module M00102, partly present)
Step 1: trans,trans-Farnesyl diphosphate <=> Presqualene diphosphate. 2 trans,trans-Farnesyl diphosphate <=> Diphosphate + Presqualene diphosphate (R00702, EC 2.5.1.21). Catalysed by farnesyl-diphosphate farnesyltransferase: fdft1 (137785450).
Step 2: Presqualene diphosphate <=> Squalene. Presqualene diphosphate + NADPH + H+ <=> Diphosphate + Squalene + NADP+ (R02872, EC 2.5.1.21). Catalysed by farnesyl-diphosphate farnesyltransferase: fdft1.
Step 3: Squalene <=> (S)-2,3-Epoxysqualene. Squalene + Oxygen + [Reduced NADPH---hemoprotein reductase] <=> (S)-2,3-Epoxysqualene + [Oxidized NADPH---hemoprotein reductase] + H2O (R02874, EC 1.14.14.17). Catalysed by squalene monooxygenase: sqlea (137781381).
Step 4: (S)-2,3-Epoxysqualene <=> Lanosterol (R03199, EC 5.4.99.7). Catalysed by lanosterol synthase: 137782712, 137783139.
Step 5: Lanosterol <=> 4,4-Dimethyl-5alpha-cholesta-8,14,24-trien-3beta-ol. Lanosterol + 3 [Reduced NADPH---hemoprotein reductase] + 3 Oxygen <=> 4,4-Dimethyl-5alpha-cholesta-8,14,24-trien-3beta-ol + Formate + 3 [Oxidized NADPH---hemoprotein reductase] + 4 H2O (R05640, EC 1.14.14.154). Catalysed by sterol 14alpha-demethylase: cyp51a1 (137784684).
Step 6: 4,4-Dimethyl-5alpha-cholesta-8,14,24-trien-3beta-ol <=> 14-Demethyllanosterol. 14-Demethyllanosterol + NADP+ <=> 4,4-Dimethyl-5alpha-cholesta-8,14,24-trien-3beta-ol + NADPH + H+ (R05639, EC 1.3.1.70). Catalysed by Delta14-sterol reductase: tm7sf2 (137802823); Delta14-sterol reductase (lamin-B receptor): lbr (137786046).
Step 7: 14-Demethyllanosterol <=> 4alpha-Methylzymosterol-4-carboxylate. 14-Demethyllanosterol + 6 Ferrocytochrome b5 + 3 Oxygen + 6 H+ <=> 4alpha-Methylzymosterol-4-carboxylate + 6 Ferricytochrome b5 + 4 H2O (R07509, EC 1.14.18.9). Catalysed by methylsterol monooxygenase: msmo1 (137793081).
Step 8: 4alpha-Methylzymosterol-4-carboxylate <=> 3-Keto-4-methylzymosterol. 4alpha-Methylzymosterol-4-carboxylate + NADP+ <=> 3-Keto-4-methylzymosterol + NADPH + H+ + CO2 (R07494, EC 1.1.1.170). Catalysed by sterol-4alpha-carboxylate 3-dehydrogenase (decarboxylating): nsdhl (137790650).
Step 9: 3-Keto-4-methylzymosterol <=> 4alpha-Methylzymosterol. 3-Keto-4-methylzymosterol + NADPH + H+ <=> 4alpha-Methylzymosterol + NADP+ (R07495, EC 1.1.1.270). Catalysed by 17beta-estradiol 17-dehydrogenase / 3beta-hydroxysteroid 3-dehydrogenase: 137782034, hsd17b7 (137795530).
Step 10: 4alpha-Methylzymosterol <=> 4alpha-Carboxy-5alpha-cholesta-8,24-dien-3beta-ol. 4alpha-Methylzymosterol + 6 Ferrocytochrome b5 + 3 Oxygen + 6 H+ <=> 4alpha-Carboxy-5alpha-cholesta-8,24-dien-3beta-ol + 6 Ferricytochrome b5 + 4 H2O (R12403, EC 1.14.18.9). Catalysed by methylsterol monooxygenase: msmo1.
Step 11: 4alpha-Carboxy-5alpha-cholesta-8,24-dien-3beta-ol <=> Zymosterone. 4alpha-Carboxy-5alpha-cholesta-8,24-dien-3beta-ol + NADP+ <=> Zymosterone + NADPH + H+ + CO2 (R12404, EC 1.1.1.170). Catalysed by sterol-4alpha-carboxylate 3-dehydrogenase (decarboxylating): nsdhl.
Step 12: Zymosterone <=> Zymosterol. Zymosterone + NADPH + H+ <=> Zymosterol + NADP+ (R12405, EC 1.1.1.270). Catalysed by 17beta-estradiol 17-dehydrogenase / 3beta-hydroxysteroid 3-dehydrogenase: 137782034, hsd17b7.
Step 13: Zymosterol <=> Fecosterol. Reaction R04427. No gene is listed for this step.
Step 14: Fecosterol => Episterol. Reaction R07497. No gene is listed for this step.
Step 15: Episterol <=> 5-Dehydroepisterol. Episterol + 2 Ferrocytochrome b5 + Oxygen + 2 H+ <=> 5-Dehydroepisterol + 2 Ferricytochrome b5 + 2 H2O (R07491, EC 1.14.19.20). Catalysed by Delta7-sterol 5-desaturase: sc5d (137802815), 137803815.
Step 16: 5-Dehydroepisterol <=> Ergosta-5,7,22,24(28)-tetraen-3beta-ol. Reaction R07506. No gene is listed for this step.
Step 17: Ergosta-5,7,22,24(28)-tetraen-3beta-ol <=> Ergosterol. Reaction R05641. No gene is listed for this step.
Step 18: Ergosterol => Vitamin D2. Ergosterol + hn <=> Vitamin D2 (R03677). Non-enzymatic.

## Photorespiration (module M00532, partly present)
Step 1: D-Ribulose 1,5-bisphosphate <=> 2-Phosphoglycolate + 3-Phospho-D-glycerate. Reaction R03140. No gene is listed for this step.
Step 2: 2-Phosphoglycolate <=> Glycolate. 2-Phosphoglycolate + H2O <=> Glycolate + Orthophosphate (R01334, EC 3.1.3.18). Catalysed by phosphoglycolate phosphatase: pgp (137789388).
Step 3: Glycolate + Oxygen <=> Glyoxylate + Hydrogen peroxide (R00475, EC 1.1.3.15). Catalysed by (S)-2-hydroxy-acid oxidase: hao2 (137783129), hao1 (137799063).
Step 4: Hydrogen peroxide <=> Oxygen. 2 Hydrogen peroxide <=> Oxygen + 2 H2O (R00009, EC 1.11.1.6). Catalysed by catalase: cat (137803919).
Step 5: From the product of step 3: Glyoxylate + L-Glutamate <=> 2-Oxoglutarate + Glycine. Glycine + 2-Oxoglutarate <=> Glyoxylate + L-Glutamate (R00372, EC 2.6.1.44). Catalysed by alanine-glyoxylate transaminase / (R)-3-amino-2-methylpropionate-pyruvate transaminase: agxt2 (137784033); alanine-glyoxylate transaminase / serine-glyoxylate transaminase / serine-pyruvate transaminase: agxtb (137781114), agxta (137795634).
Alternative to step 5: Glyoxylate => Glycine. L-Alanine + Glyoxylate <=> Pyruvate + Glycine (R00369, EC 2.6.1.44). Catalysed by alanine-glyoxylate transaminase / (R)-3-amino-2-methylpropionate-pyruvate transaminase: agxt2; alanine-glyoxylate transaminase / serine-glyoxylate transaminase / serine-pyruvate transaminase: agxtb, agxta.
Step 6: Glycine <=> L-Serine. 5,10-Methylenetetrahydrofolate + Glycine + H2O <=> Tetrahydrofolate + L-Serine (R00945, EC 2.1.2.1). Catalysed by glycine hydroxymethyltransferase: shmt1 (137786377), shmt2 (137796747), 137800854.
Step 7: L-Serine + Glyoxylate <=> Hydroxypyruvate + Glycine (R00588, EC 2.6.1.45). Catalysed by alanine-glyoxylate transaminase / serine-glyoxylate transaminase / serine-pyruvate transaminase: agxtb, agxta.
Step 8: Hydroxypyruvate <=> D-Glycerate. D-Glycerate + NAD+ <=> Hydroxypyruvate + NADH + H+ (R01388, EC 1.1.1.81). Catalysed by glyoxylate/hydroxypyruvate reductase: grhpra (137791519), grhprb (137794920). Alternatively: D-Glycerate + NADP+ <=> Hydroxypyruvate + NADPH + H+ (R01392, EC 1.1.1.79, 1.1.1.81). Catalysed by glyoxylate/hydroxypyruvate reductase: grhpra, grhprb.
Step 9: D-Glycerate <=> 3-Phospho-D-glycerate. Reaction R01514. No gene is listed for this step.
Step 10: From the product of step 7: Glycine <=> Ammonia. Glycine + Tetrahydrofolate + NAD+ <=> 5,10-Methylenetetrahydrofolate + Ammonia + CO2 + NADH + H+ (R01221, EC 1.4.1.27). Catalysed by glycine cleavage system P protein (glycine dehydrogenase): gldc (137779221); dihydrolipoyl dehydrogenase: dldh (137804555); glycine cleavage system T protein (aminomethyltransferase): amt (137800612); glycine cleavage system H protein: gcshb (137798975), gcsha (137804110).

## Ornithine-ammonia cycle (module M00978, partly present)
Step 1: Ammonia <=> L-Glutamine. ATP + L-Glutamate + Ammonia <=> ADP + Orthophosphate + L-Glutamine (R00253, EC 6.3.1.2). Catalysed by glutamine synthetase: 137784188, glulb (137793569), 137803078.
Step 2: L-Glutamine <=> Carbamoyl phosphate. 2 ATP + L-Glutamine + HCO3- + H2O <=> 2 ADP + Orthophosphate + L-Glutamate + Carbamoyl phosphate (R00575, EC 6.3.5.5). Catalysed by carbamoyl-phosphate synthase / aspartate carbamoyltransferase / dihydroorotase: cad (137785514).
Step 3: Carbamoyl phosphate <=> L-Citrulline. Carbamoyl phosphate + L-Ornithine <=> Orthophosphate + L-Citrulline (R01398, EC 2.1.3.3). Catalysed by ornithine carbamoyltransferase: otc (137782823).
Step 4: L-Citrulline <=> N-(L-Arginino)succinate. ATP + L-Citrulline + L-Aspartate <=> AMP + Diphosphate + N-(L-Arginino)succinate (R01954, EC 6.3.4.5). Catalysed by argininosuccinate synthase: ass1 (137783932).
Step 5: N-(L-Arginino)succinate <=> L-Arginine. N-(L-Arginino)succinate <=> Fumarate + L-Arginine (R01086, EC 4.3.2.1). Catalysed by argininosuccinate lyase: asl (137803057).
Step 6: L-Arginine <=> CO2 + Ammonia. Reaction R13308. No gene is listed for this step.

## Glyoxylate cycle (module M00012, partly present)
Step 1: Acetyl-CoA + Oxaloacetate <=> Citrate. Citrate + CoA <=> Acetyl-CoA + H2O + Oxaloacetate (R00351, EC 2.3.3.1). Catalysed by citrate synthase: cs (137799990).
Step 2: Citrate <=> cis-Aconitate. Citrate <=> cis-Aconitate + H2O (R01325, EC 4.2.1.3). Catalysed by aconitate hydratase: 137787074, aco2 (137789867), aco1 (137802073).
Step 3: cis-Aconitate <=> Isocitrate. Isocitrate <=> cis-Aconitate + H2O (R01900, EC 4.2.1.3). Catalysed by aconitate hydratase: 137787074, aco2, aco1.
Step 4: Isocitrate <=> Glyoxylate. Reaction R00479. No gene is listed for this step.
Step 5: Acetyl-CoA + Glyoxylate => (S)-Malate. Reaction R00472 or R00473 then R10612. No gene is listed for this step.
Step 6: (S)-Malate <=> Oxaloacetate. (S)-Malate + NAD+ <=> Oxaloacetate + NADH + H+ (R00342, EC 1.1.1.37). Catalysed by malate dehydrogenase: mdh1ab (137779460), 137798726; malate dehydrogenase: mdh2 (137799529).

## Further reactions
Obtusifoliol <=> 4alpha-Methyl-5alpha-ergosta-8,14,24(28)-trien-3beta-ol. Obtusifoliol + 3 [Reduced NADPH---hemoprotein reductase] + 3 Oxygen <=> 4alpha-Methyl-5alpha-ergosta-8,14,24(28)-trien-3beta-ol + Formate + 3 [Oxidized NADPH---hemoprotein reductase] + 4 H2O (R05731, EC 1.14.14.154). Catalysed by sterol 14alpha-demethylase: cyp51a1.
4alpha-Methyl-5alpha-ergosta-8,14,24(28)-trien-3beta-ol <=> 4alpha-Methylfecosterol. 4alpha-Methyl-5alpha-ergosta-8,14,24(28)-trien-3beta-ol + NADPH + H+ <=> 4alpha-Methylfecosterol + NADP+ (R07483, EC 1.3.1.70). Catalysed by Delta14-sterol reductase: tm7sf2.
4alpha-Methylfecosterol <=> 24-Methylenelophenol (R07484, EC 5.3.3.5). Catalysed by cholestenol Delta-isomerase: ebp (137800793).
Delta7-Avenasterol <=> 5-Dehydroavenasterol. Delta7-Avenasterol + 2 Ferrocytochrome b5 + Oxygen + 2 H+ <=> 5-Dehydroavenasterol + 2 Ferricytochrome b5 + 2 H2O (R07486, EC 1.14.19.20). Catalysed by Delta7-sterol 5-desaturase: sc5d, 137803815.
5-Dehydroavenasterol <=> Isofucosterol (R07487, EC 1.3.1.21). Catalysed by 7-dehydrocholesterol reductase: dhcr7 (137780691).
Isofucosterol <=> beta-Sitosterol. Isofucosterol + NADPH + H+ <=> beta-Sitosterol + NADP+ (R07488, EC 1.3.1.-). Catalysed by Delta24-sterol reductase: dhcr24 (137795416).
5-Dehydroepisterol <=> 24-Methylenecholesterol (R07492, EC 1.3.1.21). Catalysed by 7-dehydrocholesterol reductase: dhcr7.
24-Methylenecholesterol <=> Campesterol. 24-Methylenecholesterol + NADPH + H+ <=> Campesterol + NADP+ (R07493, EC 1.3.1.-). Catalysed by Delta24-sterol reductase: dhcr24.
OPC8-CoA <=> trans-2-Enoyl-OPC8-CoA. OPC8-CoA + FAD <=> trans-2-Enoyl-OPC8-CoA + FADH2 (R07888, EC 1.3.3.6). Catalysed by acyl-CoA oxidase: acox3 (137792149), acox1 (137795058).
3-Oxo-OPC8-CoA <=> OPC6-CoA. OPC6-CoA + Acetyl-CoA <=> CoA + 3-Oxo-OPC8-CoA (R07891, EC 2.3.1.16). Catalysed by acetyl-CoA acyltransferase 1: acaa1.
OPC6-CoA <=> trans-2-Enoyl-OPC6-CoA. OPC6-CoA + FAD <=> trans-2-Enoyl-OPC6-CoA + FADH2 (R07892, EC 1.3.3.6). Catalysed by acyl-CoA oxidase: acox3, acox1.
3-Oxo-OPC6-CoA <=> OPC4-CoA. OPC4-CoA + Acetyl-CoA <=> CoA + 3-Oxo-OPC6-CoA (R07895, EC 2.3.1.16). Catalysed by acetyl-CoA acyltransferase 1: acaa1.
OPC4-CoA <=> trans-2-Enoyl-OPC4-CoA. OPC4-CoA + FAD <=> trans-2-Enoyl-OPC4-CoA + FADH2 (R07896, EC 1.3.3.6). Catalysed by acyl-CoA oxidase: acox3, acox1.
3-Oxo-OPC4-CoA <=> (+)-7-Isojasmonic acid CoA. (+)-7-Isojasmonic acid CoA + Acetyl-CoA <=> CoA + 3-Oxo-OPC4-CoA (R07899, EC 2.3.1.16). Catalysed by acetyl-CoA acyltransferase 1: acaa1.
3-Methyl-2-oxobutanoic acid <=> L-Valine. L-Valine + 2-Oxoglutarate <=> 3-Methyl-2-oxobutanoic acid + L-Glutamate (R01214, EC 2.6.1.42). Catalysed by branched-chain amino acid aminotransferase: bcat2 (137787121), bcat1 (137791294).
(S)-3-Methyl-2-oxopentanoic acid <=> L-Isoleucine. L-Isoleucine + 2-Oxoglutarate <=> (S)-3-Methyl-2-oxopentanoic acid + L-Glutamate (R02199, EC 2.6.1.42). Catalysed by branched-chain amino acid aminotransferase: bcat2, bcat1.
L-Glutamate <=> L-Glutamyl-tRNA(Glu). tRNA(Glu) + L-Glutamate + ATP <=> L-Glutamyl-tRNA(Glu) + Diphosphate + AMP (R05578, EC 6.1.1.17). Catalysed by glutamyl-tRNA synthetase: ears2 (137792896); bifunctional glutamyl/prolyl-tRNA synthetase: eprs1 (137785561).
alpha-D-Sedoheptulopyranose 7-phosphate <=> 2-epi-5-epi-Valiolone. alpha-D-Sedoheptulopyranose 7-phosphate <=> 2-epi-5-epi-Valiolone + Orthophosphate (R10937, EC 4.2.3.152). Catalysed by 2-epi-5-epi-valiolone synthase: eevs (137796649).
Riboflavin <=> FMN. ATP + Riboflavin <=> ADP + FMN (R00549, EC 2.7.1.26). Catalysed by riboflavin kinase: rfk (137805287).
4-Hydroxybenzoate + all-trans-Polyprenyl diphosphate <=> 4-Hydroxy-3-polyprenylbenzoate. all-trans-Polyprenyl diphosphate + 4-Hydroxybenzoate <=> 4-Hydroxy-3-polyprenylbenzoate + Diphosphate (R05000, EC 2.5.1.39). Catalysed by 4-hydroxybenzoate polyprenyltransferase: coq2 (137805385).
2-Methoxy-6-all-trans-polyprenyl-1,4-benzoquinol <=> 5-Methoxy-2-methyl-3-(all-trans-polyprenyl)benzene-1,4-diol. S-Adenosyl-L-methionine + 2-Methoxy-6-all-trans-polyprenyl-1,4-benzoquinol <=> S-Adenosyl-L-homocysteine + 5-Methoxy-2-methyl-3-(all-trans-polyprenyl)benzene-1,4-diol (R09737, EC 2.1.1.201). Catalysed by 2-methoxy-6-polyprenyl-1,4-benzoquinol methylase: coq5 (137778981).
D-Fructose 6-phosphate <=> D-Mannose 6-phosphate. D-Mannose 6-phosphate <=> D-Fructose 6-phosphate (R00772, EC 5.3.1.8). Catalysed by mannose-6-phosphate isomerase: mpi (137804611).
D-Mannose 6-phosphate <=> D-Mannose 1-phosphate (R01818, EC 5.4.2.8). Catalysed by phosphomannomutase: 137787238, pmm2 (137794963).
D-Mannose 1-phosphate <=> GDP-mannose. GTP + D-Mannose 1-phosphate <=> Diphosphate + GDP-mannose (R00885, EC 2.7.7.13). Catalysed by mannose-1-phosphate guanylyltransferase: gmppaa (137783361), gmppb (137798908).
L-Galactose <=> L-Galactono-1,4-lactone. L-Galactose + NAD+ <=> L-Galactono-1,4-lactone + NADH + H+ (R07675, EC 1.1.1.122). Catalysed by D-threo-aldose 1-dehydrogenase: hsd17b14 (137787123).
L-Methionine <=> S-Adenosyl-L-methionine. Orthophosphate + Diphosphate + S-Adenosyl-L-methionine <=> ATP + L-Methionine + H2O (R00177, EC 2.5.1.6). Catalysed by S-adenosylmethionine synthetase: mat2ab (137778937), mat1a (137780103), mat2aa (137783535), mat2al (137783734), 137789360, 137795590.
L-Tryptophan <=> Tryptamine. L-Tryptophan <=> Tryptamine + CO2 (R00685, EC 4.1.1.105, 4.1.1.28). Catalysed by aromatic-L-amino-acid/L-tryptophan decarboxylase: 137788421, ddc (137799562).
Amylose <=> Starch (R02110, EC 2.4.1.18). Catalysed by 1,4-alpha-glucan branching enzyme: gbe1b (137790936).
L-Aspartate <=> beta-Alanine. L-Aspartate <=> beta-Alanine + CO2 (R00489, EC 4.1.1.11, 4.1.1.15). Catalysed by glutamate decarboxylase: 137782475, gad2 (137788588), gad3 (137804408), 137804518; sulfinoalanine decarboxylase / aspartate 1-decarboxylase: csad (137800511).
dTDP-glucose <=> dTDP-4-oxo-6-deoxy-D-glucose. dTDP-glucose <=> dTDP-4-oxo-6-deoxy-D-glucose + H2O (R06513, EC 4.2.1.46). Catalysed by dTDP-glucose 4,6-dehydratase: 137793869.
Phenylpyruvate <=> L-Phenylalanine. L-Phenylalanine + 2-Oxoglutarate <=> Phenylpyruvate + L-Glutamate (R00694, EC 2.6.1.1, 2.6.1.5). Catalysed by tyrosine aminotransferase: tat (137804424); aspartate aminotransferase, cytoplasmic: got1l1 (137779073), got1 (137779678), 137798762; aspartate aminotransferase, mitochondrial: 137786615.
24-Methylenecholesterol <=> 24-epi-Campesterol. 24-Methylenecholesterol + NADPH + H+ <=> 24-epi-Campesterol + NADP+ (R11096, EC 1.3.1.-). Catalysed by Delta24-sterol reductase: dhcr24.
trans,trans-Farnesyl diphosphate <=> ditrans,polycis-Polyprenyl diphosphate. trans,trans-Farnesyl diphosphate + n Isopentenyl diphosphate <=> ditrans,polycis-Polyprenyl diphosphate + n Diphosphate (R05556, EC 2.5.1.87). Catalysed by ditrans,polycis-polyprenyl diphosphate synthase: dhdds (137781338); dehydrodolichyl diphosphate syntase complex subunit NUS1: nus1 (137785682).
trans,trans-Farnesyl diphosphate <=> all-trans-Decaprenyl diphosphate. trans,trans-Farnesyl diphosphate + 7 Isopentenyl diphosphate <=> all-trans-Decaprenyl diphosphate + 7 Diphosphate (R09249, EC 2.5.1.91). Catalysed by decaprenyl-diphosphate synthase subunit 1: pdss1 (137789026); decaprenyl-diphosphate synthase subunit 2: pdss2 (137787866).
trans,trans-Farnesyl diphosphate <=> S-Farnesyl protein. trans,trans-Farnesyl diphosphate + Protein-cysteine <=> S-Farnesyl protein + Diphosphate (R09844, EC 2.5.1.58). Catalysed by protein farnesyltransferase subunit beta: fntb (137786014); protein farnesyltransferase/geranylgeranyltransferase type-1 subunit alpha: fnta (137792530).
S-Farnesyl protein <=> Protein C-terminal S-farnesyl-L-cysteine. S-Farnesyl protein + H2O <=> Protein C-terminal S-farnesyl-L-cysteine + Peptide (R09845, EC 3.4.24.84). Catalysed by STE24 endopeptidase: zmpste24 (137788208); intramembrane prenyl-peptidase: rce1a (137792456), 137802973.
Protein C-terminal S-farnesyl-L-cysteine <=> Protein C-terminal S-farnesyl-L-cysteine methyl ester. S-Adenosyl-L-methionine + Protein C-terminal S-farnesyl-L-cysteine <=> S-Adenosyl-L-homocysteine + Protein C-terminal S-farnesyl-L-cysteine methyl ester (R04496, EC 2.1.1.100). Catalysed by protein-S-isoprenylcysteine O-methyltransferase: icmt (137800103).
Farnesylcysteine <=> 2-trans,6-trans-Farnesal. Farnesylcysteine + Oxygen + H2O <=> 2-trans,6-trans-Farnesal + L-Cysteine + Hydrogen peroxide (R09562, EC 1.8.3.5, 1.8.3.6). Catalysed by prenylcysteine oxidase / farnesylcysteine lyase: pcyox1 (137783620), 137802597.
Lanosterol <=> 4,4-Dimethyl-5alpha-cholesta-8,14,24-trien-3beta-ol. Lanosterol + 6 Reduced ferredoxin + 6 H+ + 3 Oxygen <=> 4,4-Dimethyl-5alpha-cholesta-8,14,24-trien-3beta-ol + Formate + 6 Oxidized ferredoxin + 4 H2O (R12323, EC 1.14.15.36). Catalysed by sterol 14alpha-demethylase: cyp51a1.
Zymosterol <=> 5alpha-Cholest-8-en-3beta-ol. Zymosterol + NADPH + H+ <=> 5alpha-Cholest-8-en-3beta-ol + NADP+ (R07498, EC 1.3.1.72). Catalysed by Delta24-sterol reductase: dhcr24.
Acyl-carrier protein + Malonyl-CoA <=> Malonyl-[acyl-carrier protein]. Malonyl-CoA + Acyl-carrier protein <=> CoA + Malonyl-[acyl-carrier protein] (R01626, EC 2.3.1.39). Catalysed by [acyl-carrier-protein] S-malonyltransferase: mcat (137791419).
Acetyl-CoA + Oxaloacetate <=> Citrate. ATP + Citrate + CoA <=> ADP + Orthophosphate + Acetyl-CoA + Oxaloacetate (R00352, EC 2.3.3.8). Catalysed by ATP citrate (pro-S)-lyase: aclya (137786563), 137789522.
Acetyl-CoA <=> Malonyl-CoA. ATP + Acetyl-CoA + HCO3- <=> ADP + Orthophosphate + Malonyl-CoA (R00742, EC 6.4.1.2). Catalysed by acetyl-CoA carboxylase / biotin carboxylase 2: acacb (137805148); acetyl-CoA carboxylase / biotin carboxylase 1: acaca (137802730).
Acetaldehyde <=> Acetate. Acetaldehyde + NAD+ + H2O <=> Acetate + NADH + H+ (R00710, EC 1.2.1.3). Catalysed by aldehyde dehydrogenase (NAD+): 137781087, aldh16a1 (137786205), 137790385, 137790646, aldh3a2b (137803011); aldehyde dehydrogenase family 9 member A1: aldh9a1b (137779597), aldh9a1a.1 (137793710); aldehyde dehydrogenase family 7 member A1: aldh7a1 (137794545).
Acetate <=> Acetyl-CoA. ATP + Acetate + CoA <=> AMP + Diphosphate + Acetyl-CoA (R00235, EC 6.2.1.1). Catalysed by acetyl-CoA synthetase: acss2l (137780078), 137785467, acss2 (137799844), acss1 (137803403).
Propanoyl-CoA + Acetyl-CoA <=> 2-Methylacetoacetyl-CoA. Propanoyl-CoA + Acetyl-CoA <=> CoA + 2-Methylacetoacetyl-CoA (R00927, EC 2.3.1.16). Catalysed by acetyl-CoA acyltransferase 2: acaa2; acetyl-CoA acyltransferase: hadhb; acetyl-CoA acyltransferase 1: acaa1.
cis-beta-D-Glucosyl-2-hydroxycinnamate <=> cis-2-Hydroxycinnamate. cis-beta-D-Glucosyl-2-hydroxycinnamate + H2O <=> cis-2-Hydroxycinnamate + D-Glucose (R04998, EC 3.2.1.21). Catalysed by beta-glucosidase: gba3 (137792457).
Acetaldehyde <=> Acetate. Acetaldehyde + NADP+ + H2O <=> Acetate + NADPH + H+ (R00711, EC 1.2.1.5). Catalysed by aldehyde dehydrogenase (NAD(P)+): aldh3b4 (137779121), aldh3b1 (137786471).
Very-long-chain acyl-CoA + Malonyl-CoA <=> Very-long-chain 3-oxoacyl-CoA. Very-long-chain acyl-CoA + Malonyl-CoA <=> Very-long-chain 3-oxoacyl-CoA + CO2 + CoA (R10825, EC 2.3.1.199). Catalysed by elongation of very long chain fatty acids protein 6: 137789365, elovl6 (137789681); elongation of very long chain fatty acids protein 5: elovl5 (137779683), 137787303; elongation of very long chain fatty acids protein 1: elovl1a (137780952), elovl1b (137794638); elongation of very long chain fatty acids protein 4: 137785555, 137794562, elovl8b (137794563), elovl4a (137799557), elovl8a (137804059); elongation of very long chain fatty acids protein 7: elovl7a (137779029).
Malonyl-CoA <=> Dodecanoyl-[acyl-carrier protein]. Malonyl-CoA + Acetyl-CoA <=> Dodecanoyl-[acyl-carrier protein] (R11671). Catalysed by [acyl-carrier-protein] S-malonyltransferase: mcat.
4-Hydroxybenzoate + all-trans-Nonaprenyl diphosphate <=> 3-Nonaprenyl-4-hydroxybenzoate. all-trans-Nonaprenyl diphosphate + 4-Hydroxybenzoate <=> Diphosphate + 3-Nonaprenyl-4-hydroxybenzoate (R07273, EC 2.5.1.39). Catalysed by 4-hydroxybenzoate polyprenyltransferase: coq2.
(9Z,12Z,15Z)-Octadecatrienoic acid <=> Stearidonic acid. (9Z,12Z,15Z)-Octadecatrienoic acid + Reduced acceptor + Oxygen <=> Stearidonic acid + Acceptor + 2 H2O (R07861, EC 1.14.19.-). Catalysed by acyl-CoA 6-desaturase (Delta-6 desaturase): fads2 (137804416).
L-Aspartate <=> Oxaloacetate. L-Aspartate + 2-Oxoglutarate <=> Oxaloacetate + L-Glutamate (R00355, EC 2.6.1.1). Catalysed by aspartate aminotransferase, cytoplasmic: got1l1, got1, 137798762; aspartate aminotransferase, mitochondrial: 137786615.
Pyruvate <=> Phosphoenolpyruvate. ATP + Pyruvate <=> ADP + Phosphoenolpyruvate (R00200, EC 2.7.1.40). Catalysed by pyruvate kinase: pklr (137780988), pkmb (137803970), pkma (137804092).
Pyruvate <=> Acetyl-CoA. Pyruvate + CoA + NAD+ <=> Acetyl-CoA + CO2 + NADH + H+ (R00209, EC 1.2.1.104). Catalysed by pyruvate dehydrogenase E1 component subunit alpha: pdha1b (137789012), pdha1a (137802848); pyruvate dehydrogenase E1 component subunit beta: pdhb (137798901); dihydrolipoyl dehydrogenase: dldh; pyruvate dehydrogenase E2 component (dihydrolipoyllysine-residue acetyltransferase): dlat (137802741).
Oxaloacetate <=> Phosphoenolpyruvate. GTP + Oxaloacetate <=> GDP + Phosphoenolpyruvate + CO2 (R00431, EC 4.1.1.32). Catalysed by phosphoenolpyruvate carboxykinase (GTP): pck2 (137788825), pck1 (137798838).
Oxaloacetate <=> Phosphoenolpyruvate. ITP + Oxaloacetate <=> IDP + Phosphoenolpyruvate + CO2 (R00726, EC 4.1.1.32). Catalysed by phosphoenolpyruvate carboxykinase (GTP): pck2, pck1.
Sinapyl alcohol <=> Syringyl lignin (R03919, EC 1.11.1.7). Catalysed by peroxiredoxin 6: prdx6 (137795490), 137802420.
3,4-Dihydroxy-L-phenylalanine <=> Dopamine. 3,4-Dihydroxy-L-phenylalanine <=> Dopamine + CO2 (R02080, EC 4.1.1.28). Catalysed by aromatic-L-amino-acid/L-tryptophan decarboxylase: 137788421, ddc.
Dopamine <=> 3,4-Dihydroxyphenylacetaldehyde. Dopamine + H2O + Oxygen <=> 3,4-Dihydroxyphenylacetaldehyde + Ammonia + Hydrogen peroxide (R04300, EC 1.4.3.21, 1.4.3.4). Catalysed by monoamine oxidase: maoa (137783122), si:ch211-127i16.2 (137783862); primary-amine oxidase: 137786416, aoc2 (137799058).
L-Tyrosine <=> 3-(4-Hydroxyphenyl)pyruvate. L-Tyrosine + H2O + Oxygen <=> 3-(4-Hydroxyphenyl)pyruvate + Ammonia + Hydrogen peroxide (R00729, EC 1.4.3.2). Catalysed by L-amino-acid oxidase: il4i1 (137790801), 137792538, 137792539.
L-Tyrosine <=> 3,4-Dihydroxy-L-phenylalanine. L-Tyrosine + Oxygen <=> 3,4-Dihydroxy-L-phenylalanine + H2O (R00731, EC 1.14.18.1). Catalysed by tyrosinase: tyr (137790492), 137803064.
L-Tyrosine <=> 3-(4-Hydroxyphenyl)pyruvate. L-Tyrosine + 2-Oxoglutarate <=> 3-(4-Hydroxyphenyl)pyruvate + L-Glutamate (R00734, EC 2.6.1.1, 2.6.1.5). Catalysed by tyrosine aminotransferase: tat; aspartate aminotransferase, cytoplasmic: got1l1, got1, 137798762; aspartate aminotransferase, mitochondrial: 137786615.
L-Tyrosine <=> Tyramine. L-Tyrosine <=> Tyramine + CO2 (R00736, EC 4.1.1.28). Catalysed by aromatic-L-amino-acid/L-tryptophan decarboxylase: 137788421, ddc.
Tyramine <=> Dopamine. Tyramine + Oxygen + NADH + H+ <=> Dopamine + NAD+ + H2O (R02383, EC 1.14.18.1). Catalysed by tyrosinase: tyr, 137803064.
L-Tyrosine <=> 3,4-Dihydroxy-L-phenylalanine. L-Tyrosine + Tetrahydrobiopterin + Oxygen <=> 3,4-Dihydroxy-L-phenylalanine + 4a-Hydroxytetrahydrobiopterin (R07212, EC 1.14.16.2). Catalysed by tyrosine 3-monooxygenase: th2 (137791377), th (137803897).
Coniferyl alcohol <=> Guaiacyl lignin (R02596, EC 1.11.1.7). Catalysed by peroxiredoxin 6: prdx6, 137802420.
4-Coumaryl alcohol <=> p-Hydroxyphenyl lignin (R04007, EC 1.11.1.7). Catalysed by peroxiredoxin 6: prdx6, 137802420.
Dimethylallyl diphosphate <=> tRNA containing 6-isopentenyladenosine. Dimethylallyl diphosphate + tRNA adenine <=> Diphosphate + tRNA containing 6-isopentenyladenosine (R01122, EC 2.5.1.75). Catalysed by tRNA dimethylallyltransferase: trit1 (137784688).
Menaquinol <=> 2,3-Epoxymenaquinone. 2,3-Epoxymenaquinone + Gla protein + H2O <=> Menaquinol + Gla protein precursor + CO2 + Oxygen (R09991, EC 4.1.1.90). Catalysed by vitamin K-dependent gamma-carboxylase: ggcx (137783823).
Menaquinone <=> 2,3-Epoxymenaquinone. 2,3-Epoxymenaquinone + Dithiothreitol <=> Menaquinone + Oxidized dithiothreitol + H2O (R09992, EC 1.17.4.4). Catalysed by vitamin-K-epoxide reductase (warfarin-sensitive): vkorc1 (137789787), vkorc1l1 (137802641).
Phylloquinone <=> Vitamin K1 epoxide. Phylloquinone + Oxidized dithiothreitol + H2O <=> Vitamin K1 epoxide + Dithiothreitol (R03511, EC 1.17.4.4). Catalysed by vitamin-K-epoxide reductase (warfarin-sensitive): vkorc1, vkorc1l1.
Phylloquinol <=> Vitamin K1 epoxide. Gla protein + Vitamin K1 epoxide + H2O <=> Gla protein precursor + Phylloquinol + CO2 + Oxygen (R05144, EC 4.1.1.90). Catalysed by vitamin K-dependent gamma-carboxylase: ggcx.
L-Histidine <=> Histamine. L-Histidine <=> Histamine + CO2 (R01167, EC 4.1.1.22). Catalysed by histidine decarboxylase: hdc (137801942).
2-Oxoglutarate <=> Succinyl-CoA. 2-Oxoglutarate + CoA + NAD+ <=> Succinyl-CoA + CO2 + NADH + H+ (R08549, EC 1.2.1.105). Catalysed by 2-oxoglutarate dehydrogenase E1 component: ogdhl (137779718), ogdha (137780719), ogdhb (137783670); dihydrolipoyl dehydrogenase: dldh; 2-oxoglutarate dehydrogenase E2 component (dihydrolipoamide succinyltransferase): 137785906, dlst (137787740).
L-Glutamate <=> L-Glutamyl 5-phosphate. ATP + L-Glutamate <=> ADP + L-Glutamyl 5-phosphate (R00239, EC 2.7.2.11). Catalysed by delta-1-pyrroline-5-carboxylate synthetase: 137779698, aldh18a1 (137789557).
L-Glutamate <=> N-Acetyl-L-glutamate. Acetyl-CoA + L-Glutamate <=> CoA + N-Acetyl-L-glutamate (R00259, EC 2.3.1.1). Catalysed by N-acetylglutamate synthase: nags (137786151).
Uroporphyrinogen I <=> Coproporphyrinogen I. Uroporphyrinogen I <=> Coproporphyrinogen I + 4 CO2 (R04972, EC 4.1.1.37). Catalysed by uroporphyrinogen decarboxylase: urod.
Coproporphyrinogen III <=> Coproporphyrin III. Coproporphyrinogen III + 3 Oxygen <=> Coproporphyrin III + 3 Hydrogen peroxide (R04178, EC 1.3.3.15). Catalysed by protoporphyrinogen/coproporphyrinogen III oxidase: ppox.
Heme <=> Biliverdin. Heme + 3 [Reduced NADPH---hemoprotein reductase] + 3 Oxygen <=> Biliverdin + CO + Fe2+ + 3 [Oxidized NADPH---hemoprotein reductase] + 3 H2O (R00311, EC 1.14.14.18). Catalysed by heme oxygenase 1: hmox1a (137786970), 137794879.
Heme <=> Heme O. Heme + H2O + trans,trans-Farnesyl diphosphate <=> Heme O + Diphosphate (R07411, EC 2.5.1.141). Catalysed by heme o synthase: cox10 (137789379).
Heme O <=> Heme A. Heme O + H2O + 2 Acceptor <=> Heme A + 2 Reduced acceptor (R07412, EC 1.17.99.9). Catalysed by heme a synthase: cox15 (137779523).
3-Phospho-D-glycerate <=> 3-Phospho-D-glyceroyl phosphate. ATP + 3-Phospho-D-glycerate <=> ADP + 3-Phospho-D-glyceroyl phosphate (R01512, EC 2.7.2.3). Catalysed by phosphoglycerate kinase: pgk1 (137802166).
3-Phospho-D-glycerate <=> 3-Phosphonooxypyruvate. 3-Phospho-D-glycerate + NAD+ <=> 3-Phosphonooxypyruvate + NADH + H+ (R01513, EC 1.1.1.95). Catalysed by D-3-phosphoglycerate dehydrogenase / 2-oxoglutarate reductase: phgdh (137783042).
L-Serine <=> Pyruvate. L-Serine <=> Pyruvate + Ammonia (R00220, EC 4.3.1.17, 4.3.1.19). Catalysed by threonine dehydratase: 137779830; L-serine/L-threonine ammonia-lyase: sdsl (137787508), 137805240.
L-Serine <=> O-Phospho-L-serine. O-Phospho-L-serine + H2O <=> L-Serine + Orthophosphate (R00582, EC 3.1.3.3). Catalysed by phosphoserine phosphatase: psph (137790442).
O-Phospho-L-serine <=> 3-Phosphonooxypyruvate. O-Phospho-L-serine + 2-Oxoglutarate <=> 3-Phosphonooxypyruvate + L-Glutamate (R04173, EC 2.6.1.52). Catalysed by phosphoserine aminotransferase: psat1 (137799464).
L-Serine <=> L-Cysteine. L-Serine + Hydrogen sulfide <=> L-Cysteine + H2O (R00891, EC 4.2.1.22). Catalysed by cystathionine beta-synthase: cbsa (137794202).
L-Serine <=> L-Cystathionine. L-Serine + L-Homocysteine <=> L-Cystathionine + H2O (R01290, EC 4.2.1.22). Catalysed by cystathionine beta-synthase: cbsa.
L-Cystathionine <=> L-Cysteine. L-Cystathionine + H2O <=> L-Cysteine + Ammonia + 2-Oxobutanoate (R01001, EC 4.4.1.1). Catalysed by cystathionine gamma-lyase: 137794740.
L-Cystathionine <=> L-Homocysteine. L-Cystathionine + H2O <=> L-Homocysteine + Ammonia + Pyruvate (R01286, EC 4.4.1.13). Catalysed by kynurenine---oxoglutarate transaminase / cysteine-S-conjugate beta-lyase / glutamine---phenylpyruvate transaminase: 137793714.
L-Homocysteine <=> L-Methionine. 5-Methyltetrahydrofolate + L-Homocysteine <=> Tetrahydrofolate + L-Methionine (R00946, EC 2.1.1.13). Catalysed by 5-methyltetrahydrofolate--homocysteine methyltransferase: mtr (137789813).
2-Oxo-5-methylthiopentanoic acid <=> Homomethionine. 2-Oxo-5-methylthiopentanoic acid + L-Amino acid <=> Homomethionine + 2-Oxo acid (R08622, EC 2.6.1.-). Catalysed by branched-chain amino acid aminotransferase: bcat2, bcat1.
L-Homocysteine <=> L-Methionine. Betaine + L-Homocysteine <=> N,N-Dimethylglycine + L-Methionine (R02821, EC 2.1.1.5). Catalysed by betaine-homocysteine S-methyltransferase: bhmt (137784199), 137805078, 137805080, 137805226, 137805389.
L-Homocysteine <=> L-Methionine. S-Methyl-L-methionine + L-Homocysteine <=> 2 L-Methionine (R11063, EC 2.1.1.10). Catalysed by homocysteine S-methyltransferase: zgc:172121 (137795452).
D-Glycerate <=> 2-Phospho-D-glycerate. D-Glycerate + ATP <=> 2-Phospho-D-glycerate + ADP (R08572, EC 2.7.1.165). Catalysed by glycerate 2-kinase: glyctk (137795946).
2-Phospho-D-glycerate <=> Phosphoenolpyruvate. 2-Phospho-D-glycerate <=> Phosphoenolpyruvate + H2O (R00658, EC 4.2.1.11). Catalysed by enolase 1/2/3: 137781237, 137784944, eno3 (137792230), eno1b (137796353), eno1a (137800017); enolase 4: eno4 (137779992).
2-Phospho-D-glycerate <=> 3-Phospho-D-glycerate (R01518, EC 5.4.2.11). Catalysed by 2,3-bisphosphoglycerate-dependent phosphoglycerate mutase: 137780233, pgam2 (137783673), pgam1b (137795259); bisphosphoglycerate/phosphoglycerate mutase: bpgm (137804593).
Ammonia <=> L-Glutamine. L-Glutamine + H2O <=> L-Glutamate + Ammonia (R00256, EC 3.5.1.2, 6.3.5.5). Catalysed by glutaminase: glsb (137783314), 137793855, gls2b (137796627), 137800625; carbamoyl-phosphate synthase / aspartate carbamoyltransferase / dihydroorotase: cad.
L-Proline <=> (S)-1-Pyrroline-5-carboxylate. L-Proline + NAD+ <=> (S)-1-Pyrroline-5-carboxylate + NADH + H+ (R01248, EC 1.5.1.2). Catalysed by pyrroline-5-carboxylate reductase: pycr1a (137786765), pycr3 (137793722), pycr1b (137795111).
L-Proline <=> (S)-1-Pyrroline-5-carboxylate. L-Proline + NADP+ <=> (S)-1-Pyrroline-5-carboxylate + NADPH + H+ (R01251, EC 1.5.1.2). Catalysed by pyrroline-5-carboxylate reductase: pycr1a, pycr3, pycr1b.
L-Proline <=> (S)-1-Pyrroline-5-carboxylate. L-Proline + Quinone <=> (S)-1-Pyrroline-5-carboxylate + Hydroquinone (R01253, EC 1.5.5.2). Catalysed by proline dehydrogenase: prodhb (137779173), prodha (137784282).
ATP + Glycerol <=> ADP + sn-Glycerol 3-phosphate (R00847, EC 2.7.1.30). Catalysed by glycerol kinase: 137782811, zgc:172295 (137794105).
ATP + Glycerone <=> ADP + Glycerone phosphate (R01011, EC 2.7.1.29). Catalysed by triose/dihydroxyacetone kinase / FAD-AMP lyase (cyclizing): tkfc (137792371).
ADP <=> ATP. ATP + H2O <=> ADP + Orthophosphate (R00086, EC 3.6.1.5, 3.6.1.-). Catalysed by adenosinetriphosphatase: 137778965, entpd2b (137784323); apyrase: entpd1 (137789953), entpd3 (137799524).
ATP + 1-Acylglycerol <=> ADP + 1-Acyl-sn-glycerol 3-phosphate (R02757, EC 2.7.1.94). Catalysed by acylglycerol kinase: agk (137804164).
